One subsystem of R_reduced_model_CF_WT_P4_Bio143 (LewisLabUCSD/iCHO3K), a genome-scale metabolic model of an organism or community that the file does not name: 22 reactions and 15 genes.

- H+ + n-[(r)-pantothenoyl]-l-cysteinate <=> co2 + pantetheine in the cytosol. N-((R)-Pantothenoyl)-L-cysteine carboxy-lyase Pantothenate and CoA biosynthesis EC:4.1.1.30, no gene assigned.
- atp c10h12n5o13p3 + pantetheine => H+ + adp c10h12n5o10p2 + pantetheine 4'-phosphate in the cytosol. ATP:pantetheine 4'-phosphotransferase, encoded by Pank3 or Pank2 or Pank1 or Pank4.
- h2o + pantetheine 4'-phosphate => phosphate + pantetheine in the cytosol. phosphatase (pan4p) (EC 3.1.3.-), no gene assigned.
- h2o + pantetheine => (r)-pantothenate + cysteamine in the cytosol. Hydrolase Class ( RXN R02973) (EC 3.5.1.92), encoded by Vnn1.
- atp c10h12n5o13p3 + (r)-pantothenate => H+ + adp c10h12n5o10p2 + d-4'-phosphopantothenate in the cytosol. pantothenate kinase (EC 2.7.1.33), encoded by Pank3 or Pank2 or Pank1 or Pank4.
- l-cysteine + ctp c9h12n3o14p3 + d-4'-phosphopantothenate => H+ + diphosphate + cmp c9h12n3o8p + n-((r)-4-phosphopantothenoyl)-l-cysteine in the cytosol. (R)-4-Phosphopantothenate:L-cysteine ligase EC:6.3.2.5, encoded by Ppcs.
- H+ + n-((r)-4-phosphopantothenoyl)-l-cysteine => co2 + pantetheine 4'-phosphate in the cytosol. phosphopantothenoylcysteine decarboxylase (EC 4.1.1.36), encoded by Ppcdc.
- atp c10h12n5o13p3 + H+ + pantetheine 4'-phosphate => diphosphate + dephospho-coa in the cytosol. Phosphopantetheine adenylyltransferase (EC 2.7.7.3), encoded by Coasy.
- atp c10h12n5o13p3 + dephospho-coa => H+ + CoA + adp c10h12n5o10p2 in the cytosol. dephospho-CoA kinase (EC 2.7.1.24), encoded by Coasy.
- h2o + dephospho-coa => amp c10h12n5o7p + 2 H+ + pantetheine 4'-phosphate in the cytosol. Dephospho-CoA nucleotidohydrolase Pantothenate and CoA biosynthesis EC:3.6.1.9, encoded by Enpp3 or Enpp1.
- atp c10h12n5o13p3 + l-cysteine + d-4'-phosphopantothenate => amp c10h12n5o7p + H+ + diphosphate + n-((r)-4-phosphopantothenoyl)-l-cysteine in the cytosol. phosphopantothenate-cysteine ligase (EC 6.3.2, 6.3.2.5), encoded by Ppcs.
- atp c10h12n5o13p3 + n-[(r)-pantothenoyl]-l-cysteinate => H+ + adp c10h12n5o10p2 + n-((r)-4-phosphopantothenoyl)-l-cysteine in the cytosol. ATP:pantothenate 4-phosphotransferase (EC 2.7.1.33), encoded by Pank3 or Pank2 or Pank1 or Pank4.
- atp c10h12n5o13p3 + n-[(r)-pantothenoyl]-l-cysteinate => H+ + adp c10h12n5o10p2 + n-((r)-4-phosphopantothenoyl)-l-cysteine in the mitochondrion. ATP:pantothenate 4-phosphotransferase (EC 2.7.1.33), encoded by Pank3 or Pank2 or Pank1 or Pank4.
- H+ + n-((r)-4-phosphopantothenoyl)-l-cysteine <=> co2 + pantetheine 4'-phosphate in the mitochondrion. N-[(R)-4-Phosphopantothenoyl]-L-cysteine carboxy-lyase Pantothenate and CoA biosynthesis EC:4.1.1.36, encoded by Ppcdc.
- H+ + atp c10h12n5o13p3 + pantetheine 4'-phosphate => diphosphate + dephospho-coa in the mitochondrion. ATP:pantetheine-4-phosphate adenylyltransferase Pantothenate and CoA biosynthesis EC:2.7.7.3, encoded by Coasy.
- atp c10h12n5o13p3 + dephospho-coa => CoA + H+ + adp c10h12n5o10p2 in the mitochondrion. ATP:dephospho-CoA 3-phosphotransferase Pantothenate and CoA biosynthesis EC:2.7.1.24, encoded by Coasy.
- h2o + CoA => phosphate + dephospho-coa in the extracellular space. Lysosomal Acid Phosphorylase (CoA), no gene assigned.
- h2o + dephospho-coa => 2 H+ + pantetheine 4'-phosphate + amp c10h12n5o7p in the extracellular space. Pyrophasphatase (dephospho-CoA, extracellular) (EC 3.6.1.9), no gene assigned.
- h2o + CoA => phosphate + dephospho coenzyme a in the lysosome. Lysosomal Acid Phosphorylase (CoA), encoded by Acp2 or Acp3 or Acp6 or Acp5.
- atp c10h12n5o13p3 + pantetheine => H+ + adp c10h12n5o10p2 + pantetheine 4'-phosphate in the mitochondrion. ATP:pantothenate 4-phosphotransferase Pantothenate and CoA biosynthesis EC:2.7.1.33 (EC 2.7.1.34), encoded by Pank3 or Pank2 or Pank1 or Pank4.
- CoA + apoprotein => adenosine 3',5'-bismonophosphate + acyl carrier protein in the cytosol. phosphopantetheinyl transferase (EC 2.7.8.7), encoded by Aasdhppt.
- h2o + acyl carrier protein => apoprotein + pantetheine 4'-phosphate in the cytosol. [Acyl-carrier-protein] 4-pantetheine-phosphohydrolase Pantothenate and CoA biosynthesis EC:3.1.4.14, no gene assigned.

Genes: Aasdhppt, Pank3, Pank2, Pank1, Pank4, Coasy, Enpp3, Enpp1, Acp2, Acp3, Acp6, Acp5, Vnn1, Ppcdc, Ppcs

Subsystem: COA METABOLISM